2-aminoethylphosphonate degradation I in an organism or community that the file does not name
Subsystem of GCA_000742135.1 (dienerlab/2026_strain_course), a genome-scale metabolic model of an organism or community that the file does not name. It holds 4 reactions and 5 genes.

reaction | equation | compartment | EC | gene rule | PMID
butanal:NAD+ oxidoreductase (CoA-acylating) | NAD + CoA + Butanal ⇌ H+ + NADH + Butyryl-CoA | cytosol | 1.2.1.10 | KN046818_1_2497 or KN046818_1_2583 or KN046818_1_3818 | -
(2-Aminoethyl)phosphonate:pyruvate aminotransferase | Pyruvate + Ciliatine ⇌ L-Alanine + Phosphonoacetaldehyde | cytosol | 2.6.1.37 | KN046818_1_4566 | -
2-Phosphonoacetaldehyde phosphonohydrolase | H2O + Phosphonoacetaldehyde → Phosphate + H+ + Acetaldehyde | cytosol | 3.11.1.1 | KN046818_1_4567 | -
acetaldehyde:NAD+ oxidoreductase (CoA-acetylating) | NAD + CoA + Acetaldehyde ⇌ H+ + NADH + Acetyl-CoA | cytosol | 1.2.1.10 | KN046818_1_2497 or KN046818_1_2583 or KN046818_1_3818 | -